Carnobacterium_maltaromaticum_S42_bc37_testmultiplegenomes (TheMEMOLab/SalmonMicrobialGenomeAtlas_SMGA), a genome-scale metabolic model of Carnobacterium maltaromaticum: subsystems with one or two reactions
The model file names no subsystems; reactions are grouped by the subsystem or pathway that their identifiers have in BiGG, VMH, KEGG or MetaCyc, so a group may be only a fragment of its pathway.

- H2O + Diphosphate => 2 Phosphate + H+ in the cytosol. diphosphate phosphohydrolase (EC 3.6.1.1), encoded by Carnobacterium_maltaromaticum_S42_bc37__testmultiplegenomes.RAST.CDS.3051 or Carnobacterium_maltaromaticum_S42_bc37__testmultiplegenomes.RAST.CDS.2405 or Carnobacterium_maltaromaticum_S42_bc37__testmultiplegenomes.RAST.CDS.1912.
Subsystem: (aminomethyl)phosphonate degradation

- H+ + Nicotinamide adenine dinucleotide + 2 Fe2+ <=> Nicotinamide adenine dinucleotide - reduced + 2 Iron (Fe3+) in the cytosol. Fe2 plus NAD plus oxidoreductase (EC 1.16.1.7), encoded by unknown gene.
Subsystem: iron reduction and absorption

- ATP + Riboflavin <=> ADP + H+ + FMN in the cytosol. ATP riboflavin 5 phosphotransferase (EC 2.7.1.26), encoded by Carnobacterium_maltaromaticum_S42_bc37__testmultiplegenomes.RAST.CDS.2222.
- ATP + FMN => Diphosphate + Flavin adenine dinucleotide oxidized in the cytosol. ATP FMN adenylyltransferase (EC 2.7.7.2), encoded by Carnobacterium_maltaromaticum_S42_bc37__testmultiplegenomes.RAST.CDS.2222.
Subsystem: Riboflavin metabolism

- Pyruvate + Nicotinamide adenine dinucleotide + Coenzyme A => CO2 + Nicotinamide adenine dinucleotide - reduced + Acetyl-CoA in the cytosol. pyruvate NAD plus 2 oxidoreductase CoA acetylating (EC 1.2.1.-, 1.2.1.M10, 1.2.4.1), encoded by (Carnobacterium_maltaromaticum_S42_bc37__testmultiplegenomes.RAST.CDS.1606 or Carnobacterium_maltaromaticum_S42_bc37__testmultiplegenomes.RAST.CDS.1607) or Carnobacterium_maltaromaticum_S42_bc37__testmultiplegenomes.RAST.CDS.1608 or (Carnobacterium_maltaromaticum_S42_bc37__testmultiplegenomes.RAST.CDS.1613 or Carnobacterium_maltaromaticum_S42_bc37__testmultiplegenomes.RAST.CDS.1614) or (Carnobacterium_maltaromaticum_S42_bc37__testmultiplegenomes.RAST.CDS.1610 or Carnobacterium_maltaromaticum_S42_bc37__testmultiplegenomes.RAST.CDS.1609 or Carnobacterium_maltaromaticum_S42_bc37__testmultiplegenomes.RAST.CDS.1611 or Carnobacterium_maltaromaticum_S42_bc37__testmultiplegenomes.RAST.CDS.1612).
Subsystem: pyruvate fermentation to acetate and lactate I

- H+ + Pyruvate => CO2 + Acetaldehyde in the cytosol. pyruvate carboxy lyase acetaldehyde forming (EC 4.1.1.1), encoded by Carnobacterium_maltaromaticum_S42_bc37__testmultiplegenomes.RAST.CDS.610.
Subsystem: pyruvate fermentation to ethanol II

- Nicotinamide adenine dinucleotide + Coenzyme A + Acetaldehyde <=> H+ + Nicotinamide adenine dinucleotide - reduced + Acetyl-CoA in the cytosol. acetaldehyde NAD plus oxidoreductase CoA acetylating (EC 1.2.1.10), encoded by (Carnobacterium_maltaromaticum_S42_bc37__testmultiplegenomes.RAST.CDS.168 or Carnobacterium_maltaromaticum_S42_bc37__testmultiplegenomes.RAST.CDS.1763 or Carnobacterium_maltaromaticum_S42_bc37__testmultiplegenomes.RAST.CDS.2416 or Carnobacterium_maltaromaticum_S42_bc37__testmultiplegenomes.RAST.CDS.642) or (Carnobacterium_maltaromaticum_S42_bc37__testmultiplegenomes.RAST.CDS.2416 or Carnobacterium_maltaromaticum_S42_bc37__testmultiplegenomes.RAST.CDS.546 or Carnobacterium_maltaromaticum_S42_bc37__testmultiplegenomes.RAST.CDS.547).
- 2-Oxoglutarate + L-Phenylalanine <=> L-Glutamate + Phenylpyruvate in the cytosol. L Phenylalanine 2 oxoglutarate aminotransferase (EC 2.6.1.1, 2.6.1.5, 2.6.1.57), encoded by Carnobacterium_maltaromaticum_S42_bc37__testmultiplegenomes.RAST.CDS.1842 or Carnobacterium_maltaromaticum_S42_bc37__testmultiplegenomes.RAST.CDS.1841 or Carnobacterium_maltaromaticum_S42_bc37__testmultiplegenomes.RAST.CDS.2313 or Carnobacterium_maltaromaticum_S42_bc37__testmultiplegenomes.RAST.CDS.376 or Carnobacterium_maltaromaticum_S42_bc37__testmultiplegenomes.RAST.CDS.375 or Carnobacterium_maltaromaticum_S42_bc37__testmultiplegenomes.RAST.CDS.2312.
Subsystem: Phenylalanine metabolism

- Phosphate + Acetyl-CoA <=> Coenzyme A + Acetyl phosphate in the cytosol. acetyl CoA phosphate acetyltransferase (EC 2.3.1.8), encoded by Carnobacterium_maltaromaticum_S42_bc37__testmultiplegenomes.RAST.CDS.711 or Carnobacterium_maltaromaticum_S42_bc37__testmultiplegenomes.RAST.CDS.710.
- ATP + Acetate <=> ADP + Acetyl phosphate in the cytosol. ATP acetate phosphotransferase (EC 2.7.2.1, 2.7.2.15), encoded by Carnobacterium_maltaromaticum_S42_bc37__testmultiplegenomes.RAST.CDS.1529 or Carnobacterium_maltaromaticum_S42_bc37__testmultiplegenomes.RAST.CDS.1530.
Subsystem: Taurine and hypotaurine metabolism

- 2 Acetyl-CoA => Coenzyme A + Acetoacetyl-CoA in the cytosol. Acetyl CoA acetyl CoA C acetyltransferase (EC 2.3.1.9), encoded by Carnobacterium_maltaromaticum_S42_bc37__testmultiplegenomes.RAST.CDS.3686 or Carnobacterium_maltaromaticum_S42_bc37__testmultiplegenomes.RAST.CDS.3686.
Subsystem: Fatty Acid Degradation

- O2 + Hydrogen peroxide => 2 H+ + 2 Superoxide anion in the cytosol. superoxide superoxide oxidoreductase (EC 1.15.1.1), encoded by Carnobacterium_maltaromaticum_S42_bc37__testmultiplegenomes.RAST.CDS.2397.
Subsystem: superoxide radicals degradation

- ATP + Thiamin => H+ + Thiamine diphosphate + AMP in the cytosol. ATP thiamine diphosphotransferase (EC 2.7.6.2), encoded by Carnobacterium_maltaromaticum_S42_bc37__testmultiplegenomes.RAST.CDS.1733 or Carnobacterium_maltaromaticum_S42_bc37__testmultiplegenomes.RAST.CDS.1732.
Subsystem: Thiamine metabolism

- Nicotinamide adenine dinucleotide phosphate + D-Glucose 6-phosphate => H+ + Nicotinamide adenine dinucleotide phosphate - reduced + 6-phospho-D-glucono-1,5-lactone in the cytosol. D glucose 6 phosphate NADP plus 1 oxidoreductase (EC 1.1.1.363, 1.1.1.49), encoded by Carnobacterium_maltaromaticum_S42_bc37__testmultiplegenomes.RAST.CDS.2403.
Subsystem: pentose phosphate pathway (oxidative branch) I

- Nicotinamide adenine dinucleotide phosphate - reduced + Propenoyl-CoA <=> Nicotinamide adenine dinucleotide phosphate + Propanoyl-CoA in the cytosol. propanoyl CoA NADP plus 2 oxidoreductase (EC 1.3.1.-, 1.3.1.84), encoded by Carnobacterium_maltaromaticum_S42_bc37__testmultiplegenomes.RAST.CDS.3325.
Subsystem: Carbon fixation pathways in prokaryotes

- Phosphoenolpyruvate + Dihydroxyacetone <=> Pyruvate + Dihydroxyacetone phosphate in the cytosol. Phosphoenolpyruvate glycerone phosphotransferase (EC 2.7.1.121), encoded by Carnobacterium_maltaromaticum_S42_bc37__testmultiplegenomes.RAST.CDS.2705 or Carnobacterium_maltaromaticum_S42_bc37__testmultiplegenomes.RAST.CDS.4209 or Carnobacterium_maltaromaticum_S42_bc37__testmultiplegenomes.RAST.CDS.4209 or Carnobacterium_maltaromaticum_S42_bc37__testmultiplegenomes.RAST.CDS.4210 or (Carnobacterium_maltaromaticum_S42_bc37__testmultiplegenomes.RAST.CDS.4205 or Carnobacterium_maltaromaticum_S42_bc37__testmultiplegenomes.RAST.CDS.4206 or Carnobacterium_maltaromaticum_S42_bc37__testmultiplegenomes.RAST.CDS.4211).
Subsystem: glycerol degradation V

- D-Fructose 6-phosphate + Glyceraldehyde 3-phosphate <=> D-Xylulose 5-phosphate + D-Erythrose 4-phosphate in the cytosol. D Fructose 6 phosphate D glyceraldehyde 3 phosphate glycolaldehyde transferase (EC 2.2.1.1), encoded by Carnobacterium_maltaromaticum_S42_bc37__testmultiplegenomes.RAST.CDS.2267.
- Sedoheptulose 1,7-bisphosphate <=> Dihydroxyacetone phosphate + D-Erythrose 4-phosphate in the cytosol. Sedoheptulose 1 7 bisphosphate D glyceraldehyde 3 phosphate lyase (EC 4.1.2.-, 4.1.2.13), encoded by Carnobacterium_maltaromaticum_S42_bc37__testmultiplegenomes.RAST.CDS.214.
Subsystem: Carbon fixation in photosynthetic organisms

- ATP + Biotin => Diphosphate + Biotinyl 5 AMP in the cytosol. biotin CoA ligase AMP forming (EC 6.2.1.11, 6.3.4.10, 6.3.4.11), encoded by Carnobacterium_maltaromaticum_S42_bc37__testmultiplegenomes.RAST.CDS.1665.
- Biotinyl 5 AMP + Apocarboxylase (Lys residue) <=> H+ + AMP + Holocarboxylase (biotin covalent bound to Lys residue of apoC) in the cytosol. Biotinyl 5 AMP apo carboxylase ligase AMP forming (EC 6.3.4.10, 6.3.4.11, 6.3.4.15), encoded by Carnobacterium_maltaromaticum_S42_bc37__testmultiplegenomes.RAST.CDS.1665.
Subsystem: Biotin metabolism

- L-Histidine => Ammonium + Urocanate in the cytosol. L histidine ammonia lyase urocanate forming (EC 4.3.1.3), encoded by Carnobacterium_maltaromaticum_S42_bc37__testmultiplegenomes.RAST.CDS.1037.
Subsystem: Histidine metabolism

- Acetoacetyl-CoA + Butyrate (n-C4:0) => Butanoyl-CoA + Acetoacetate in the cytosol. Butanoyl CoA acetoacetate CoA transferase (EC 2.8.3.9), encoded by Carnobacterium_maltaromaticum_S42_bc37__testmultiplegenomes.RAST.CDS.1032 or Carnobacterium_maltaromaticum_S42_bc37__testmultiplegenomes.RAST.CDS.1033.
- 6-Amino-2-oxohexanoate => H2O + H+ + Delta1-Piperideine-2-carboxylate in the cytosol. R04175, encoded by unknown gene.
Subsystem: Lysine degradation

- 2,4-Dihydroxyhept-2-enedioate => Pyruvate + Succinic semialdehyde in the cytosol. R01647 (EC 4.1.2.-), encoded by Carnobacterium_maltaromaticum_S42_bc37__testmultiplegenomes.RAST.CDS.2609.
Subsystem: Tyrosine metabolism

- ATP + Sedoheptulose 7-phosphate => ADP + H+ + Sedoheptulose 1,7-bisphosphate in the cytosol. ATP Sedoheptulose 7 phosphate 1 phosphotransferase (EC 2.7.1.11), encoded by Carnobacterium_maltaromaticum_S42_bc37__testmultiplegenomes.RAST.CDS.1783 or Carnobacterium_maltaromaticum_S42_bc37__testmultiplegenomes.RAST.CDS.1782.
Subsystem: sedoheptulose bisphosphate bypass

- H2O + Acetyl-CoA + Acetoacetyl-CoA => H+ + Coenzyme A + Hydroxymethylglutaryl CoA in the cytosol. acetyl CoA acetoacetyl CoA C acetyltransferase thioester hydrolysing carboxymethyl forming (EC 2.3.3.10, 4.1.3.5), encoded by Carnobacterium_maltaromaticum_S42_bc37__testmultiplegenomes.RAST.CDS.3687.
Subsystem: Synthesis and degradation of ketone bodies

- Pyruvate + L-Aspartate 4-semialdehyde => 2 H2O + H+ + 2,3-Dihydrodipicolinate in the cytosol. L Aspartate 4 semialdehyde hydro lyase adding pyruvate and cyclizing (EC 4.2.1.52), encoded by Carnobacterium_maltaromaticum_S42_bc37__testmultiplegenomes.RAST.CDS.1670.
Subsystem: L-lysine biosynthesis I

- H+ + 2c25dho => CO2 + 5-Oxo-4,5-dihydrofuran-2-acetate in the cytosol. 4 Carboxymuconolactone carboxy lyase (EC 4.1.1.44), encoded by Carnobacterium_maltaromaticum_S42_bc37__testmultiplegenomes.RAST.CDS.1107 or Carnobacterium_maltaromaticum_S42_bc37__testmultiplegenomes.RAST.CDS.1759 or Carnobacterium_maltaromaticum_S42_bc37__testmultiplegenomes.RAST.CDS.1760.
- H2O + 5-Oxo-4,5-dihydrofuran-2-acetate => H+ + 3-Oxoadipate in the cytosol. 4 carboxymethylbut 3 en 4 olide enol lactonohydrolase (EC 3.1.1.24), encoded by Carnobacterium_maltaromaticum_S42_bc37__testmultiplegenomes.RAST.CDS.4135.
Subsystem: Benzoate degradation

- 2 Amino 3 carboxymuconate semialdehyde => H2O + Quinolinate in the cytosol. R04293, encoded by unknown gene.
Subsystem: Tryptophan metabolism

- Isopentenyl diphosphate + Farnesyl diphosphate => H+ + Diphosphate + Trans,trans,cis-Geranylgeranyl diphosphate in the cytosol. Farnesyl diphosphate Isopentenyl diphosphate farnesyl cistransferase (EC 2.5.1.-), encoded by Carnobacterium_maltaromaticum_S42_bc37__testmultiplegenomes.RAST.CDS.2245.
Subsystem: rubber biosynthesis

- UDP-N-acetyl-D-mannosamine + Undecaprenyl diphospho N-acetyl-glucosamine <=> UDP + acbdma14gapuc in the cytosol. UDP N acetyl D mannosamine N acetyl beta D glucosaminyldiphosphoundecaprenol beta 1 4 N acetylmannosaminyltransferase (EC 2.4.1.187), encoded by Carnobacterium_maltaromaticum_S42_bc37__testmultiplegenomes.RAST.CDS.21.
Subsystem: poly(ribitol phosphate) wall teichoic acid biosynthesis I (B. subtilis)

- 2 H+ + Nicotinamide adenine dinucleotide phosphate - reduced + FMN => Nicotinamide adenine dinucleotide phosphate + Reduced FMN in the cytosol. FMNH2 NADP plus oxidoreductase (EC 1.5.1.-, 1.5.1.29, 1.5.1.38), encoded by Carnobacterium_maltaromaticum_S42_bc37__testmultiplegenomes.RAST.CDS.2100 or Carnobacterium_maltaromaticum_S42_bc37__testmultiplegenomes.RAST.CDS.2101.
Subsystem: Butirosin and neomycin biosynthesis

- Nicotinamide adenine dinucleotide phosphate + Hydroxymethylglutathione <=> H+ + Nicotinamide adenine dinucleotide phosphate - reduced + S-Formylglutathione in the cytosol. S hydroxymethylglutathione NADP plus oxidoreductase (EC 1.1.1.284), encoded by Carnobacterium_maltaromaticum_S42_bc37__testmultiplegenomes.RAST.CDS.453.
Subsystem: formaldehyde oxidation II (glutathione-dependent)

- Reduced thioredoxin + 3'-Phosphoadenylyl sulfate => H+ + Adenosine 3',5'-bisphosphate + Oxidized thioredoxin + Sulfite in the cytosol. adenosine 3 5 bisphosphate sulfite oxidized thioredoxin oxidoreductase 3 phosphoadenosine 5 phosphosulfate forming (EC 1.8.4.8), encoded by Carnobacterium_maltaromaticum_S42_bc37__testmultiplegenomes.RAST.CDS.2568 or Carnobacterium_maltaromaticum_S42_bc37__testmultiplegenomes.RAST.CDS.2743.
Subsystem: Sulfur metabolism

- Isopentenyl diphosphate + Geranylgeranyl diphosphate => H+ + Diphosphate + All trans Pentaprenyl diphosphate in the cytosol. geranylgeranyl diphosphate isopentenyl diphosphate transtransferase (EC 2.5.1.81), encoded by Carnobacterium_maltaromaticum_S42_bc37__testmultiplegenomes.RAST.CDS.4018 or Carnobacterium_maltaromaticum_S42_bc37__testmultiplegenomes.RAST.CDS.4019.
Subsystem: ophiobolin F biosynthesis

- D-Glucose [extracellular space] + H+ [extracellular space] => H+ [cytosol] + D-Glucose [cytosol]. D glucose transport in via proton symport, encoded by Carnobacterium_maltaromaticum_S42_bc37__testmultiplegenomes.RAST.CDS.985.
Subsystem: 1,3-propanediol biosynthesis (engineered)

- Glycerol [cytosol] <=> Glycerol [extracellular space]. RXN0 1683cemaizeexpGLYCEROL, encoded by Carnobacterium_maltaromaticum_S42_bc37__testmultiplegenomes.RAST.CDS.1260 or Carnobacterium_maltaromaticum_S42_bc37__testmultiplegenomes.RAST.CDS.75.
Subsystem: glycerol degradation I

- ATP + Coenzyme A + Tetradecanoate (n-C14:0) => H+ + Diphosphate + AMP + Tetradecanoyl-CoA (n-C14:0CoA) in the cytosol. acyl coenzyme A ligase (EC 6.2.1.3), encoded by Carnobacterium_maltaromaticum_S42_bc37__testmultiplegenomes.RAST.CDS.202.
- ATP + Coenzyme A + Octadecanoate (n-C18:0) => H+ + Diphosphate + AMP + Stearoyl-CoA (n-C18:0CoA) in the cytosol. acyl coenzyme A ligase (EC 6.2.1.3), encoded by Carnobacterium_maltaromaticum_S42_bc37__testmultiplegenomes.RAST.CDS.202.
Subsystem: long-chain fatty acid activation

- S-Ribosyl-L-homocysteine => 4,5-dihydroxy-2,3-pentanedione + L-Homocysteine in the cytosol. S ribosylhomocysteine lyase (EC 4.4.1.21), encoded by Carnobacterium_maltaromaticum_S42_bc37__testmultiplegenomes.RAST.CDS.76.
Subsystem: S-adenosyl-L-methionine cycle I

- H2O + L-ascorbate-6-phosphate => 3-keto-L-gulonate-6-phosphate in the cytosol. R07677 (EC 3.1.1.-), encoded by Carnobacterium_maltaromaticum_S42_bc37__testmultiplegenomes.RAST.CDS.1648.
Subsystem: Ascorbate and aldarate metabolism

- ATP + Lipoate => Diphosphate + Lipoyl-AMP(1-) in the cytosol. ATP lipoate adenylyltransferase (EC 2.7.7.63), encoded by Carnobacterium_maltaromaticum_S42_bc37__testmultiplegenomes.RAST.CDS.3245 or Carnobacterium_maltaromaticum_S42_bc37__testmultiplegenomes.RAST.CDS.3246 or Carnobacterium_maltaromaticum_S42_bc37__testmultiplegenomes.RAST.CDS.2676 or Carnobacterium_maltaromaticum_S42_bc37__testmultiplegenomes.RAST.CDS.2675.
- ATP + Lipoate => Diphosphate + Lipoyl-AMP(1-) in the cytosol. ATP lipoate adenylyltransferase (EC 2.7.7.63), encoded by Carnobacterium_maltaromaticum_S42_bc37__testmultiplegenomes.RAST.CDS.2676 or Carnobacterium_maltaromaticum_S42_bc37__testmultiplegenomes.RAST.CDS.3246 or Carnobacterium_maltaromaticum_S42_bc37__testmultiplegenomes.RAST.CDS.2675 or Carnobacterium_maltaromaticum_S42_bc37__testmultiplegenomes.RAST.CDS.3245.
Subsystem: Lipoic acid metabolism

- ATP + ACP + Decanoate (n-C10:0) => H+ + Diphosphate + AMP + Decanoyl-ACP (n-C10:0ACP) in the cytosol. acyl acyl carrier protein synthetase n C10 0 (EC 6.2.1.20), encoded by Carnobacterium_maltaromaticum_S42_bc37__testmultiplegenomes.RAST.CDS.2360 or Carnobacterium_maltaromaticum_S42_bc37__testmultiplegenomes.RAST.CDS.1745.
Subsystem: 9-decynoate biosynthesis

- UDP-N-acetyl-D-glucosamine + Undecaprenyl phosphate <=> UMP + Undecaprenyl diphospho N-acetyl-glucosamine in the cytosol. UDP N acetyl D glucosamine undecaprenyl phosphate N acetyl D glucosamine phosphotransferase (EC 2.7.8.33), encoded by Carnobacterium_maltaromaticum_S42_bc37__testmultiplegenomes.RAST.CDS.3094 or Carnobacterium_maltaromaticum_S42_bc37__testmultiplegenomes.RAST.CDS.3093.
Subsystem: enterobacterial common antigen biosynthesis

- 1,4-Dihydroxy-2-naphthoate + All-trans-Octaprenyl diphosphate => Diphosphate + CO2 + 2-Demethylmenaquinol 8 in the cytosol. 1 4 dihydroxy 2 naphthoate octaprenyltransferase (EC 2.5.1.74), encoded by Carnobacterium_maltaromaticum_S42_bc37__testmultiplegenomes.RAST.CDS.1243 or Carnobacterium_maltaromaticum_S42_bc37__testmultiplegenomes.RAST.CDS.4009 or Carnobacterium_maltaromaticum_S42_bc37__testmultiplegenomes.RAST.CDS.4010 or Carnobacterium_maltaromaticum_S42_bc37__testmultiplegenomes.RAST.CDS.1083.
- S-Adenosyl-L-methionine + 2-Demethylmenaquinol 8 <=> H+ + S-Adenosyl-L-homocysteine + Menaquinol 8 in the cytosol. ADOMET DMK METHYLTRANSFER RXNc (EC 2.1.1.163), encoded by Carnobacterium_maltaromaticum_S42_bc37__testmultiplegenomes.RAST.CDS.698 or Carnobacterium_maltaromaticum_S42_bc37__testmultiplegenomes.RAST.CDS.699.
Subsystem: superpathway of chorismate metabolism

- L-Ascorbate [extracellular space] + Phosphoenolpyruvate [cytosol] <=> Pyruvate [cytosol] + L-ascorbate-6-phosphate [cytosol]. RXN0 2461cp, encoded by (Carnobacterium_maltaromaticum_S42_bc37__testmultiplegenomes.RAST.CDS.1650 or Carnobacterium_maltaromaticum_S42_bc37__testmultiplegenomes.RAST.CDS.1651 or Carnobacterium_maltaromaticum_S42_bc37__testmultiplegenomes.RAST.CDS.1649 or Carnobacterium_maltaromaticum_S42_bc37__testmultiplegenomes.RAST.CDS.1652) or Carnobacterium_maltaromaticum_S42_bc37__testmultiplegenomes.RAST.CDS.1653 or Carnobacterium_maltaromaticum_S42_bc37__testmultiplegenomes.RAST.CDS.1654.
Subsystem: L-ascorbate degradation I (bacterial, anaerobic)

- ADP [cytosol] + Phosphate [cytosol] + 4 H+ [extracellular space] <=> ATP [cytosol] + H2O [cytosol] + 3 H+ [cytosol]. F1 ATPase (EC 3.6.3.14, 7.1.2.2), encoded by Carnobacterium_maltaromaticum_S42_bc37__testmultiplegenomes.RAST.CDS.950 or Carnobacterium_maltaromaticum_S42_bc37__testmultiplegenomes.RAST.CDS.949 or (Carnobacterium_maltaromaticum_S42_bc37__testmultiplegenomes.RAST.CDS.954 and Carnobacterium_maltaromaticum_S42_bc37__testmultiplegenomes.RAST.CDS.951 and Carnobacterium_maltaromaticum_S42_bc37__testmultiplegenomes.RAST.CDS.953 and Carnobacterium_maltaromaticum_S42_bc37__testmultiplegenomes.RAST.CDS.955 and Carnobacterium_maltaromaticum_S42_bc37__testmultiplegenomes.RAST.CDS.952) or Carnobacterium_maltaromaticum_S42_bc37__testmultiplegenomes.RAST.CDS.948.
Subsystem: ATP biosynthesis

- Glycerol 3-phosphate + Ubiquinone-8 => Dihydroxyacetone phosphate + Ubiquinol-8 in the cytosol. sn glycerol 3 phosphate ubiquinone 8 oxidoreductase (EC 1.1.5.3, 1.1.99.5), encoded by Carnobacterium_maltaromaticum_S42_bc37__testmultiplegenomes.RAST.CDS.1262.
- Glycerol 3-phosphate + 2-Demethylmenaquinone 8 => Dihydroxyacetone phosphate + 2-Demethylmenaquinol 8 in the cytosol. anaerobic glycerol 3 phosphate dehydrogenase (EC 1.1.5.3, 1.1.99.5), encoded by Carnobacterium_maltaromaticum_S42_bc37__testmultiplegenomes.RAST.CDS.1262.
Subsystem: glycerol-3-phosphate to cytochrome bo oxidase electron transfer

- 3 H+ + ADP-L-glycero-D-manno-heptose + KDO(2)-lipid (A) => ADP + Heptosyl-kdo2-lipidA in the cytosol. RXN0 5118c (EC 2.4.-.-), encoded by unknown gene.
- ADP-L-glycero-D-manno-heptose + Heptosyl-kdo2-lipidA => ADP + Heptosyl-heptosyl-kdo2-lipidA in the cytosol. RXN0 5061c (EC 2.-.-.-), encoded by unknown gene.
Subsystem: Lipid A-core biosynthesis (E. coli K-12)

- D-Lactate + Ubiquinone-8 => Pyruvate + Ubiquinol-8 in the cytosol. DLACTDEHYDROGFAD RXNcmetaexpCPD 9956 (EC 1.1.-.-, 1.1.2.4, 1.1.5.-), encoded by Carnobacterium_maltaromaticum_S42_bc37__testmultiplegenomes.RAST.CDS.64.
Subsystem: superpathway of methylglyoxal degradation

- H+ + Nicotinamide adenine dinucleotide - reduced + Ubiquinone-8 => Nicotinamide adenine dinucleotide + Ubiquinol-8 in the cytosol. dihydronicotinamide adenine dinucleotide coenzyme Q reductase (EC 1.6.5.2, 1.6.5.3, 1.6.5.9), encoded by (Carnobacterium_maltaromaticum_S42_bc37__testmultiplegenomes.RAST.CDS.2719 or Carnobacterium_maltaromaticum_S42_bc37__testmultiplegenomes.RAST.CDS.1933 or Carnobacterium_maltaromaticum_S42_bc37__testmultiplegenomes.RAST.CDS.1085 or Carnobacterium_maltaromaticum_S42_bc37__testmultiplegenomes.RAST.CDS.1086 or Carnobacterium_maltaromaticum_S42_bc37__testmultiplegenomes.RAST.CDS.1932 or Carnobacterium_maltaromaticum_S42_bc37__testmultiplegenomes.RAST.CDS.901) or Carnobacterium_maltaromaticum_S42_bc37__testmultiplegenomes.RAST.CDS.3640.
Subsystem: aerobic respiration I (cytochrome c)

- Nicotinamide adenine dinucleotide + Coenzyme A + actn_R <=> H+ + Nicotinamide adenine dinucleotide - reduced + Acetyl-CoA + Acetaldehyde in the cytosol. acetyl CoA acetoin O acetyltransferase (EC 2.3.1.190), encoded by Carnobacterium_maltaromaticum_S42_bc37__testmultiplegenomes.RAST.CDS.3244 or (Carnobacterium_maltaromaticum_S42_bc37__testmultiplegenomes.RAST.CDS.3242 or Carnobacterium_maltaromaticum_S42_bc37__testmultiplegenomes.RAST.CDS.3243 or Carnobacterium_maltaromaticum_S42_bc37__testmultiplegenomes.RAST.CDS.3241).
Subsystem: acetoin degradation

- Nicotinamide adenine dinucleotide + 6-Phospho-D-gluconate => CO2 + Nicotinamide adenine dinucleotide - reduced + D-Ribulose 5-phosphate in the cytosol. RXN 3341c (EC 1.1.1.343, 1.1.1.44), encoded by Carnobacterium_maltaromaticum_S42_bc37__testmultiplegenomes.RAST.CDS.704 or Carnobacterium_maltaromaticum_S42_bc37__testmultiplegenomes.RAST.CDS.2479.
Subsystem: heterolactic fermentation

- Hydrogen peroxide + 6-Amino-2-oxohexanoate => H2O + CO2 + 5-Aminopentanoate in the cytosol. RXN 8243c, encoded by unknown gene.
Subsystem: L-lysine degradation VII

- UDP-2-acetamido-2,6-dideoxy-beta-L-talose <=> UDP-2-acetamido-2,6-dideoxy-L-galactose(2-) in the cytosol. UDP 2 acetamido 2 6 dideoxy beta L talose 2 epimerase (EC 5.1.3.28), encoded by Carnobacterium_maltaromaticum_S42_bc37__testmultiplegenomes.RAST.CDS.2874 or Carnobacterium_maltaromaticum_S42_bc37__testmultiplegenomes.RAST.CDS.2875.
Subsystem: UDP-N-acetyl-beta-L-fucosamine biosynthesis

- H2O + 2 Oxidized ferredoxin + Formyl-methanofurans <=> H+ + CO2 + 2 Reduced ferredoxin + Methanofurans in the cytosol. R_rxn46184 (EC 1.2.7.12), encoded by Carnobacterium_maltaromaticum_S42_bc37__testmultiplegenomes.RAST.CDS.3064 or Carnobacterium_maltaromaticum_S42_bc37__testmultiplegenomes.RAST.CDS.3063.
Subsystem: methanogenesis from H2 and CO2